DNA replication - Mannheimia haemolytica 89010807N
KEGG pathway mhaq03030
Organism: Mannheimia haemolytica 89010807N (Prokaryotes > Bacteria > other Gammaproteobacteria > Mannheimia)
The steps and any description are KEGG's general ones. This genome's genes are matched to them by orthology.
Class: Genetic Information Processing > Replication and repair

[Genes]
WC39_10385: DNA polymerase III subunit epsilon [K02342; EC 2.7.7.7]
dnaE (WC39_04195): DNA polymerase III subunit alpha [K02337; EC 2.7.7.7]
WC39_10315: DNA polymerase III subunit gamma/tau [K02343; EC 2.7.7.7]
WC39_01530: DNA polymerase III subunit delta' [K02341; EC 2.7.7.7]
WC39_08800: DNA polymerase III subunit delta [K02340; EC 2.7.7.7]
WC39_02285: DNA polymerase III subunit psi [K02344; EC 2.7.7.7]
WC39_02435: DNA polymerase III subunit chi [K02339; EC 2.7.7.7]
WC39_02930: DNA polymerase III subunit beta [K02338; EC 2.7.7.7]
WC39_05430: DNA helicase [K02314; EC 5.6.2.3]
WC39_07725: DNA helicase [K02314; EC 5.6.2.3]
WC39_08325: DNA helicase [K02314; EC 5.6.2.3]
dnaG (WC39_11690): DNA primase [K02316; EC 2.7.7.101]
WC39_04570: single-stranded DNA-binding protein [K03111]
WC39_05810: single-stranded DNA-binding protein [K03111]
WC39_06395: single-stranded DNA-binding protein [K03111]
WC39_07915: single-stranded DNA-binding protein [K03111]
WC39_08290: single-stranded DNA-binding protein [K03111]
WC39_08370: ribonuclease H [K03469; EC 3.1.26.4]
rnhB (WC39_02785): ribonuclease HII [K03470; EC 3.1.26.4]
WC39_05620: DNA polymerase I [K02335; EC 2.7.7.7]
ligA (WC39_03480): NAD-dependent DNA ligase LigA [K01972; EC 6.5.1.2]
